Methionine and cysteine metabolism in Eggerthella lenta
Subsystem of Eggerthella lenta DSM 11767 (maitevs/proyecto_redes), a genome-scale metabolic model of Eggerthella lenta. It holds 7 reactions and 16 genes.
The model file names no subsystems; reactions are grouped by the subsystem or pathway that their identifiers have in BiGG, VMH, KEGG or MetaCyc, so a group may be only a fragment of its pathway.

1. 3-Mercaptolactate:NAD+ Oxidoreductase
   3-Mercaptolactate + NAD+ <=> H+ + 3-mercaptopyruvate + NADH  (cytosol)
   Genes: Eggerthella_lenta_DSM11767_CDS_480_CDS or Eggerthella_lenta_DSM11767_CDS_480

2. Serine acetyltransferase (EC 2.3.1.30)
   Acetyl-CoA + L-serine => O-Acetylserine + CoA  (cytosol)
   Genes: Eggerthella_lenta_DSM11767_CDS_739 or Eggerthella_lenta_DSM11767_CDS_3052_CDS or Eggerthella_lenta_DSM11767_CDS_739_CDS or Eggerthella_lenta_DSM11767_CDS_3052

3. Cysteine synthase (Thiosulfate)
   O-Acetylserine + Reduced thioredoxin + Thiosulfate(2-) <=> Acetate + L-cysteine + H+ + Sulfite + Oxidized thioredoxin  (cytosol)
   Genes: Eggerthella_lenta_DSM11767_CDS_2647 or Eggerthella_lenta_DSM11767_CDS_2647_CDS

4. 3-sulfolactate bisulfite-lyase
   3-Sulfolactate <=> H+ + Pyruvate + Sulfite  (cytosol)
   Genes: Eggerthella_lenta_DSM11767_CDS_3030_CDS or Eggerthella_lenta_DSM11767_CDS_3030

5. L-Serine Ammonia-Lyase Ec:4.3.1.17
   L-serine => Ammonium + Pyruvate  (cytosol)
   Genes: unknown gene and (Eggerthella_lenta_DSM11767_CDS_589_CDS or Eggerthella_lenta_DSM11767_CDS_589)

6. Adenosylhomocysteinase
   S-Adenosyl-L-homocysteine + H2O <=> Adenosine + L-homocysteine  (cytosol)
   Genes: Eggerthella_lenta_DSM11767_CDS_933 or Eggerthella_lenta_DSM11767_CDS_1142_CDS or Eggerthella_lenta_DSM11767_CDS_1142 or Eggerthella_lenta_DSM11767_CDS_933_CDS

7. S-adenosyl-L-methionine:S-adenosyl-L-methionine 3-amino-3-carboxypropyltransferase
   3 S-Adenosyl-L-methionine <=> 3 5-Methylthioadenosine + 4 H+ + Nicotianamine  (cytosol)
   Genes: Eggerthella_lenta_DSM11767_CDS_2647 or Eggerthella_lenta_DSM11767_CDS_2647_CDS